Path2Models BMID000000142814: Phosphonate and phosphinate metabolism
Organism: Escherichia coli APEC O78
6 reactions and 9 genes.
The model assigns no subsystems; reactions are grouped by the KEGG pathway of their KEGG reaction, so a group may be only a fragment of its pathway. Arrows are two-way because the pipeline did not curate directions.

reaction | equation | compartment | EC | gene rule | PMID
MNXR6705_i: Phosphonoacetate phosphonohydrolase | H2O + hydrogen phosphonatoacetate(2-) <-> H(+) + acetate + phosphate | intracellular | 3.11.1.2 | APECO78_01460 | -
MNXR18463_i: acetyl-CoA:demethylphosphinothricin N-acetyltransferase | H(+) + CoA + N-acetyl demethylphosphinothricin <-> acetyl-CoA(4-) + demethyl-phosphinothricin | intracellular | 2.3.1.- | APECO78_10955 | -
MNXR61426_i: RXN0-6732.c | H(+) + methylphosphonate + ATP <-> alpha-D-ribose 1-methylphosphonate 5-triphosphate + adenine | intracellular | 2.7.8.37 | APECO78_01405 or APECO78_01420 or APECO78_01425 or APECO78_01430 | -
MNXR61427_i: RXN0-6733.c | 2 H(+) + diphosphate(3-) + alpha-D-ribose 1-methylphosphonate 5-phosphate <-> alpha-D-ribose 1-methylphosphonate 5-triphosphate + H2O | intracellular | 3.6.1.63 | APECO78_01400 | -
R10204_i: alpha-D-Ribose 1-methylphosphonate 5-phosphate <=> alpha-D-Ribose-1,2-cyclic-phosphate-5-phosphate + Methane | alpha-D-ribose 1-methylphosphonate 5-phosphate <-> kegg_C20440 + methane | intracellular | 4.7.1.1 | APECO78_01415 | -
R10205_i: alpha-D-Ribose-1,2-cyclic-phosphate-5-phosphate + H2O <=> D-Ribose 1,5-bisphosphate | kegg_C20440 + H2O <-> alpha-D-ribose 1,5-bisphosphate | intracellular | 3.1.4.55 | APECO78_01385 | -

Genes: APECO78_01460, APECO78_10955, APECO78_01405, APECO78_01420, APECO78_01425, APECO78_01430, APECO78_01400, APECO78_01415, APECO78_01385